Recon3D_copy (cdanielmachado/fluxbound): glycerol degradation I
Organism: Homo sapiens
1 reaction.
The model file names no subsystems; reactions are grouped by the subsystem or pathway that their identifiers have in BiGG, VMH, KEGG or MetaCyc, so a group may be only a fragment of its pathway.

Boundary reactions, extracellular space, both ways: Glycerol.